AGORA2 Pseudomonas aeruginosa 39016: Aminobenzoate degradation
Organism: Pseudomonas aeruginosa 39016
9 reactions and 17 genes.
Reactions are grouped by the subsystem they have in other AGORA2 strains.

reaction | equation | compartment | EC | gene rule | PMID
4HBZCL: 4 hydroxybenzoate carboxy lyase phenol forming | 4-hydroxybenzoate + H+ <=> CO2 + Phenol | cytoplasm | - | PA39016_RS28635 | -
ADAPH: Aryl dialkyl phosphate hydrolase | Aryl dialkyl phosphate + H2O <=> Dialkyl phosphate + H+ + Phenol | cytoplasm | - | PA39016_RS07230 or WP_003086852.1 | -
4NTPPH2: 4-Nitrophenyl phosphate phosphohydrolase | 4-nitrophenyl phosphate(2-) + H2O => H+ + phosphate + 4-Hydroxynitrobenzene, p-Nitrophenol | cytoplasm | 3.1.3.1, 3.1.3.2, 3.1.3.41 | WP_003104245.1 or WP_003091639.1 or WP_003085359.1 or PA39016_RS19275 or WP_003092977.1 | -
AAT: ATP:anthranilate N-adenylyltransferase | anthranilate + ATP <=> N-Adenylylanthranilate + Diphosphate | cytoplasm | - | PA39016_RS21280 | -
ABZOOR: 4-aminobenzoate,NADPH:oxygen oxidoreductase (1-hydroxylating, decarboxylating) | 4-Aminobenzoate + 2 H+ + NADPH + O2 => 4-Aminophenol + CO2 + H2O + NADP+ | cytoplasm | - | PA39016_RS23510 or PA39016_RS12710 | -
ABZOR: 4-aminobenzoate,NADH:oxygen oxidoreductase (1-hydroxylating, decarboxylating) | 4-Aminobenzoate + 2 H+ + NADH + O2 => 4-Aminophenol + CO2 + H2O + NAD+ | cytoplasm | - | PA39016_RS12710 or PA39016_RS23510 | -
BZAMAH: Acylamide aminohydrolase | Benzamide + H2O => benzoate + Ammonium | cytoplasm | 3.5.1.4 | PA39016_RS21995 or PA39016_RS19630 or PA39016_RS20750 | -
DGLTAH: Digallate acylhydrolase | Digallate + H2O <=> 2 Gallate + H+ | cytoplasm | - | WP_003084781.1 or WP_003084070.1 | -
MNBZALDL: Mandelonitrile benzaldehyde-lyase | Benzaldehyde cyanohydrin <=> Benzaldehyde + hydrogen cyanide | cytoplasm | - | WP_003091412.1 | -

Genes: PA39016_RS28635, WP_003104245.1, WP_003091639.1, WP_003085359.1, PA39016_RS19275, WP_003092977.1, PA39016_RS21280, PA39016_RS23510, PA39016_RS12710, PA39016_RS07230, WP_003086852.1, PA39016_RS21995, PA39016_RS19630, PA39016_RS20750, WP_003084781.1, WP_003084070.1, WP_003091412.1